Exchange and demand reactions in Streptococcus dysgalactiae subsp. equisimilis
Subsystem of 119602.564 (emmamglass/PATHGENN), a genome-scale metabolic model of Streptococcus dysgalactiae subsp. equisimilis. It holds 55 reactions.

Boundary reactions, extracellular, both ways: L-Alanine; L-Arginine; L-Asparagine; L-Aspartate; L-Cysteine; L-Glutamine; L-Glutamate; Glycine; L-Histidine; L-Isoleucine; L-Leucine; L-Lysine; L-Methionine; L-Phenylalanine; L-Proline; L-Serine; L-Threonine; L-Tryptophan; L-Tyrosine; L-Valine; D-Glucose; Co2+; Mn2+; Mg; Na+; Ca2+; Fe2+; K+; Cl-.
Boundary reactions, cytosol, both ways: L-Argininosuccinate; Cl-; L-Glutamine; L-Arginine; L-Leucine; L-Isoleucine; Cys-Gly; L-Phenylalanine; L-Tyrosine; Mg; Fe2+; L-Threonine; Co2+; Mn2+; Na+; Ca2+; K+; L-2,4-Diaminobutyrate; Brachiose; L-Methionine S-oxide; L-Valine; L-Proline; H2S2O3; N-Carbamoyl-L-aspartate; L-Lysine; L-Tryptophan.